Exchange and demand reactions in an organism or community that the file does not name
Subsystem of TBepi2057_SEED_model (celawson87/reverseEcology), a genome-scale metabolic model of an organism or community that the file does not name. It holds 46 reactions.

Boundary reactions, extracellular_0, both ways: met-L-ala-L; L-Valine; Ala-Leu; Thyminose; Gly-Cys; Phosphate; Gly-Tyr; Glycerol-3-phosphate; K+; Cys-Gly; ala-L-glu-L; gly-asp-L; Ala-His; Gly-Leu; D-Ribose; ala-L-asp-L; Ala-Gln; L-Isoleucine; NH3; L-Leucine; Fe2+; Cl-; BIOT; gly-glu-L; Mn2+; Gly-Gln; gly-asn-L; Cytosine; Ni2+; Sulfate; L-alanylglycine; Thiamin; Gly-Met; Uracil; Xylose; Gly-Phe; Urea; ala-L-Thr-L; gly-pro-L; Allantoin; Mg; fe3; H2O; CO2; O2.
Boundary reactions, cytosol_0, both ways: Biomass.